# Cardiolipin Biosynthesis CL(16:1(9Z)/14:0/18:2(9Z,12Z)/18:0) (SMP0209411)

Organism: Homo sapiens
Category: Metabolite Pathway / Metabolic

## Description
Cardiolipin (CL) is an important component of the inner mitochondrial membrane where it constitutes about 20% of the total lipid composition. It is essential for the optimal function of numerous enzymes that are involved in mitochondrial energy metabolism (Wikipedia). Cardiolipin biosynthesis occurs mainly in the mitochondria, but there also exists an alternative synthesis route for CDP-diacylglycerol that takes place in the endoplasmic reticulum. This second route may supplement this pathway. All membrane-localized enzymes are coloured dark green in the image. First, dihydroxyacetone phosphate (or glycerone phosphate) from glycolysis is used by the cytosolic enzyme glycerol-3-phosphate dehydrogenase [NAD(+)] to synthesize sn-glycerol 3-phosphate. Second, the mitochondrial outer membrane enzyme glycerol-3-phosphate acyltransferase esterifies an acyl-group to the sn-1 position of sn-glycerol 3-phosphate to form 1-acyl-sn-glycerol 3-phosphate (lysophosphatidic acid or LPA). Third, the enzyme 1-acyl-sn-glycerol-3-phosphate acyltransferase converts LPA into phosphatidic acid (PA or 1,2-diacyl-sn-glycerol 3-phosphate) by esterifying an acyl-group to the sn-2 position of the glycerol backbone. PA is then transferred to the inner mitochondrial membrane to continue cardiolipin synthesis. Fourth, magnesium-dependent phosphatidate cytidylyltransferase catalyzes the conversion of PA into CDP-diacylglycerol. Fifth, CDP-diacylglycerol--glycerol-3-phosphate 3-phosphatidyltransferase synthesizes phosphatidylglycerophosphate (PGP). Sixth, phosphatidylglycerophosphatase and protein-tyrosine phosphatase dephosphorylates PGP to form phosphatidylglycerol (PG). Last, cardiolipin synthase catalyzes the synthesis of cardiolipin by transferring a phosphatidyl group from a second CDP-diacylglycerol to PG. It requires a divalent metal cation cofactor.

## Reactions among these elements
1. Dihydroxyacetone phosphate + NADH => Glycerol 3-phosphate + NAD; catalyst: Glycerol-3-phosphate dehydrogenase [NAD(+)], cytoplasmic (GPD1)

## Proteins
Glycerol-3-phosphate dehydrogenase [NAD(+)], cytoplasmic (GPD1, P21695); 1-Acyl-sn-glycerol-3-phosphate acyltransferase epsilon (AGPAT5, Q9NUQ2); Phosphatidate cytidylyltransferase 2 (CDS2, O95674); CDP-diacylglycerol--glycerol-3-phosphate 3-phosphatidyltransferase, mitochondrial (PGS1, Q32NB8); Phosphatidylglycerophosphatase and protein-tyrosine phosphatase 1 (PTPMT1, Q8WUK0); Cardiolipin synthase (CRLS1, Q9UJA2); Glycerol-3-phosphate acyltransferase

## Genes in the diagram
GPAM

## Metabolites
CDP-DG(16:1(9Z)/14:0); CDP-DG(18:2(9Z,12Z)/18:0); Coenzyme A; Cytidine monophosphate; Cytidine triphosphate; Dihydroxyacetone phosphate; Glycerol 3-phosphate; Hydrogen Ion; LysoPA(16:1(9Z)/0:0); NAD; NADH; PA(16:1(9Z)/14:0); PG(16:0/16:0); PGP(16:1(9Z)/14:0); Phosphate; Pyrophosphate; Tetradecanoyl-CoA ; Water

## References
PMID 16678169, PMID 21173190, PMID 22409430, PMID 18238778, PMID 24549054, PMID 7772607, PMID 14702039, PMID 17974005